Valine, leucine and isoleucine degradation in Lactobacillus crispatus
Subsystem of Lactobacillus crispatus strain UMNLC9 (Tjmoutinho/Lactobacillus), a genome-scale metabolic model of Lactobacillus crispatus. It holds 4 reactions and 1 gene.
The model file names no subsystems; reactions are grouped by the subsystem or pathway that their identifiers have in BiGG, VMH, KEGG or MetaCyc, so a group may be only a fragment of its pathway.

1. acetyl-CoA:propanoyl-CoA 2-C-acetyltransferase, EC 2.3.1.16, 2.3.1.9
   Acetyl-CoA + Propionyl-CoA ⇌ CoA + 2-Methylacetoacetyl-CoA  (cytosol)
   Genes: 47770__SBML_DOTHSBML_DOT__peg_._1171

2. L-Leucine:2-oxoglutarate aminotransferase, EC 2.6.1.42, 2.6.1.6, 2.6.1.67
   2-Oxoglutarate + L-Leucine → L-Glutamate + 4MOP  (cytosol)

3. L-leucine:NAD+ oxidoreductase(deaminating), EC 1.4.1.9
   H2O + NAD + L-Leucine → NADH + NH3 + H+ + 4MOP  (cytosol)

4. L-Isoleucine:2-oxoglutarate aminotransferase, EC 2.6.1.42
   2-Oxoglutarate + L-Isoleucine → L-Glutamate + 3MOP  (cytosol)